One subsystem of AGORA2 Staphylococcus aureus M1109, a genome-scale metabolic model of Staphylococcus aureus M1109, version 2.01: 17 reactions and 15 genes.

reaction | equation | compartment | EC | gene rule | PMID
ATP phosphoribosyltransferase | ATP + 5-Phospho-alpha-D-ribose 1-diphosphate → Diphosphate + 1-(5-Phosphoribosyl)-ATP | cytosol | 2.4.2.17 | 1169265.3.613_2.peg | -
phosphoribosyl-ATP pyrophosphatase | Water + 1-(5-Phosphoribosyl)-ATP → proton + Diphosphate + 1-(5-Phosphoribosyl)-AMP | cytosol | 3.6.1.31 | 1169265.3.605_5_4.peg | -
phosphoribosyl-AMP cyclohydrolase | Water + 1-(5-Phosphoribosyl)-AMP → 1-(5-Phosphoribosyl)-5-[(5-phosphoribosylamino)methylideneamino]imidazole-4-carboxamide | cytosol | 3.5.4.19 | 1169265.3.605_5_4.peg | -
1-(5-phosphoribosyl)-5-[(5-phosphoribosylamino)methylideneamino)imidazole-4-carboxamide isomerase | 1-(5-Phosphoribosyl)-5-[(5-phosphoribosylamino)methylideneamino]imidazole-4-carboxamide ⇌ 5-[(5-phospho-1-deoxyribulos-1-ylamino)methylideneamino]-1-(5-phosphoribosyl)imidazole-4-carboxamide | cytosol | 5.3.1.16 | 1169265.3.607_6.peg | -
Imidazole-glycerol-3-phosphate synthase | L-glutamine + 5-[(5-phospho-1-deoxyribulos-1-ylamino)methylideneamino]-1-(5-phosphoribosyl)imidazole-4-carboxamide → 5-Amino-1-(5-Phospho-D-ribosyl)imidazole-4-carboxamide + D-erythro-1-(Imidazol-4-yl)glycerol 3-phosphate + L-glutamate + proton | cytosol | 2.4.2.- | 1169265.3.608_7.peg | -
imidazoleglycerol-phosphate dehydratase | D-erythro-1-(Imidazol-4-yl)glycerol 3-phosphate → Water + 3-(Imidazol-4-yl)-2-oxopropyl phosphate | cytosol | 4.2.1.19 | 1169265.3.609_8.peg | -
Histidinol-phosphate aminotransferase (EC 2.6.1.9) | 2-Oxoglutarate + L-Histidinol phosphate ⇌ L-glutamate + 3-(Imidazol-4-yl)-2-oxopropyl phosphate | cytosol | 2.6.1.9 | 1169265.3.610_9.peg | -
histidinol-phosphatase | Water + L-Histidinol phosphate → L-Histidinol + hydrogenphosphate | cytosol | 3.1.3.15 | - | -
histidinol dehydrogenase | Water + L-Histidinol + 2 Nicotinamide adenine dinucleotide → 3 proton + L-histidine + 2 Nicotinamide adenine dinucleotide - reduced | cytosol | 1.1.1.23 | 1169265.3.611_15.peg | -
Histidase | L-histidine → Ammonium + Urocanate | cytosol | 4.3.1.3 | WW5_RS12620 | -
Urocanase | Water + Urocanate → 4-Imidazolone-5-propanoate | cytosol | 4.2.1.49 | WW5_RS10705 | -
Imidazolonepropionase | 4-Imidazolone-5-propanoate + Water → N-Formimidoyl-L-glutamate + proton | cytosol | 3.5.2.7 | WW5_RS10700 | -
formimidoylglutamase | N-Formimidoyl-L-glutamate + Water + proton → Formamide + L-glutamate | cytosol | 3.5.3.8 | WW5_RS10720 | -
L-histidinol:NAD+ oxidoreductase | L-Histidinol + Nicotinamide adenine dinucleotide ⇌ proton + L-Histidinal + Nicotinamide adenine dinucleotide - reduced | cytosol | - | WW5_RS12410 | -
L-histidinal:NAD+ oxidoreductase | Water + L-Histidinal + Nicotinamide adenine dinucleotide → 2 proton + L-histidine + Nicotinamide adenine dinucleotide - reduced | cytosol | - | WW5_RS12410 | -
Imidazole Acetaldeyde Dehydrogenase | Water + imidazole-4-acetaldehyde + Nicotinamide adenine dinucleotide → 2 proton + imidazol-4-ylacetate + Nicotinamide adenine dinucleotide - reduced | cytosol | 1.2.1.3 | WW5_RS09680 or WW5_RS08620 | -
iad[c] amidohydrolase | Water + Indole-3-acetamide → indole-3-acetate + Ammonium | cytosol | 3.5.1.4 | WW5_RS09055 | -

Subsystem: Histidine metabolism